One subsystem of Phycisphaera-mikurensis (paromita98/RECONSTRUCTION-OF-GENOME-SCALE-METABOLIC-MODEL), a genome-scale metabolic model of Phycisphaera mikurensis: 4 reactions and 1 gene.

1. L-Lysine:2-oxoglutarate 6-aminotransferase, EC 2.6.1.36
   2-Oxoglutarate + L-Lysine ⇌ L-Glutamate + 2-Aminoadipate 6-semialdehyde  (cytosol)

2. L-2-Aminoadipate-6-semialdehyde:NAD+ 6-oxidoreductase, EC 1.2.1.31
   H2O + NAD + 2-Aminoadipate 6-semialdehyde ⇌ 2 H+ + NADH + L-2-Aminoadipate  (cytosol)
   Genes: NC_017080_1_1054003_1055451

3. L-2-Aminoadipate-6-semialdehyde:NADP+ 6-oxidoreductase, EC 1.2.1.31
   H2O + NADP + 2-Aminoadipate 6-semialdehyde ⇌ 2 H+ + NADPH + L-2-Aminoadipate  (cytosol)
   Genes: NC_017080_1_1054003_1055451

4. L-2-Aminoadipate-6-semialdehyde:NAD(P)+ 6-oxidoreductase, EC 1.2.1.31
   PPi + alpha-Aminoadipoyl-C6-AMP → ATP + L-2-Aminoadipate  (cytosol)
   Genes: NC_017080_1_1054003_1055451

Subsystem: L-lysine degradation VI